One subsystem of SRR9206286.asm1 (Gibbons-Lab/2021_microbiome_course_data), a genome-scale metabolic model of an organism or community that the file does not name: 7 reactions and 1 gene.
The model file names no subsystems; reactions are grouped by the subsystem or pathway that their identifiers have in BiGG, VMH, KEGG or MetaCyc, so a group may be only a fragment of its pathway.

reaction | equation | compartment | EC | gene rule | PMID
Acetamide transport, extracellular | Acetamide [extracellular space] → Acetamide [cytosol] | several | - | - | -
AM2Et | 2-Aminoethylphosphonate [extracellular space] → 2-Aminoethylphosphonate [cytosol] | several | - | - | -
Release of biotin across the basolatral membrane | Biotin [cytosol] ⇌ Biotin [extracellular space] | several | - | - | -
DH23t | 2,3-Dihydroxybenzoate [cytosol] + H+ [cytosol] → 2,3-dihydroxybenzoate [extracellular space] | several | - | - | -
HAMt | Hydroxylamine [extracellular space] → Hydroxylamine [cytosol] | several | - | - | -
IBTOLt | Isobutanol [cytosol] → Isobutanol [extracellular space] | several | - | - | -
Inorganic phosphate exchange, diffusion | Phosphate [cytosol] → Phosphate [extracellular space] | several | - | k141_233_34 | -

Subsystem: Transport of unknown mechanism